Gut microbiome atlas model msp_0639: Pentose phosphate pathway
Organism: Faecalibacterium prausnitzii 6 (metagenomic species pangenome msp_0639)
13 reactions.
The model file names no subsystems; reactions are grouped by the subsystem or pathway that their identifiers have in BiGG, VMH, KEGG or MetaCyc, so a group may be only a fragment of its pathway.

reaction | equation | compartment | EC | gene rule | PMID
rxn00772: ATP:D-ribose 5-phosphotransferase | ATP + D-Ribose => ADP + ribose-5-phosphate | cytosol | 2.7.1.15 | - | -
rxn00770: ATP:D-ribose-5-phosphate pyrophosphotransferase | ATP + ribose-5-phosphate => AMP + PRPP | cytosol | 2.7.6.1 | - | -
rxn00777: D-Ribose-5-phosphate ketol-isomerase | ribose-5-phosphate <=> D-Ribulose5-phosphate | cytosol | 5.3.1.6 | - | -
rxn01116: D-Ribulose-5-phosphate 3-epimerase | D-Ribulose5-phosphate <=> D-Xylulose5-phosphate | cytosol | 5.1.3.1 | - | -
rxn00778: D-Ribose 1,5-phosphomutase | Ribose 1-phosphate <=> ribose-5-phosphate | cytosol | 5.4.2.2, 5.4.2.7 | - | -
rxn01107: D-Glucono-1,5-lactone lactonohydrolase | H2O + Gluconolactone => H+ + GLCN | cytosol | 3.1.1.17 | - | -
rxn01123: ATP:2-dehydro-3-deoxy-D-gluconate 6-phosphotransferase | ATP + 2-keto-3-deoxygluconate => ADP + 2-Keto-3-deoxy-6-phosphogluconate | cytosol | 2.7.1.45 | - | -
rxn01986: 2-Deoxy-D-ribose 1-phosphate 1,5-phosphomutase | deoxyribose-1-phosphate <=> deoxyribose-5-phosphate | cytosol | 5.4.2.7 | - | -
rxn00784: 2-Deoxy-D-ribose-5-phosphate acetaldehyde-lyase | deoxyribose-5-phosphate <=> Acetaldehyde + Glyceraldehyde3-phosphate | cytosol | 4.1.2.4 | - | -
rxn01200: Sedoheptulose-7-phosphate:D-glyceraldehyde-3-phosphate | Glyceraldehyde3-phosphate + Sedoheptulose7-phosphate => ribose-5-phosphate + D-Xylulose5-phosphate | cytosol | 2.2.1.1 | - | -
rxn01333: Sedoheptulose-7-phosphate:D-glyceraldehyde-3-phosphate | Glyceraldehyde3-phosphate + Sedoheptulose7-phosphate <=> D-fructose-6-phosphate + D-Erythrose4-phosphate | cytosol | 2.2.1.2 | - | -
rxn14108: glyceraldehyde ferredoxin oxidoreductase | H2O + D-Glyceraldehyde + Oxidizedferredoxin <=> H+ + Glycerate + Reducedferredoxin | cytosol | 1.2.7.5 | - | -
rxn08647: glycerate kinase | ATP + Glycerate => ADP + 2-Phospho-D-glycerate | cytosol | 2.7.1.31 | - | -